One subsystem of m9-EX_glyc_e:5.0-deletion_Ar1Context_Model (extrevaro/e-merlin), a genome-scale metabolic model of Escherichia coli str. K-12 substr. MG1655: 8 reactions and 11 genes.
The model file names no subsystems; reactions are grouped by the subsystem or pathway that their identifiers have in BiGG, VMH, KEGG or MetaCyc, so a group may be only a fragment of its pathway.

1. N-acetylneuraminate transport via diffusion (extracellular to periplasm)
   N-Acetylneuraminate [extracellular space] ⇌ N-Acetylneuraminate [periplasm]
   Genes: ompF or ompC or nanC

2. Cob(1)alamin transport via ton system (extermal)
   Cob(I)alamin [extracellular space] + H+ [periplasm] → H+ [cytosol] + Cob(I)alamin [periplasm]
   Genes: tonB and exbD and exbB and btuB

3. Coprogen transport via ton system (extracellular)
   Coprogen [extracellular space] + H+ [periplasm] → H+ [cytosol] + Coprogen [periplasm]
   Genes: fhuE and tonB and exbD and exbB

4. Ferric-dicitrate transport via ton system (extracellular)
   Fe(III)dicitrate [extracellular space] + H+ [periplasm] → H+ [cytosol] + Fe(III)dicitrate [periplasm]
   Genes: tonB and exbD and exbB and fecA

5. Fe(III)hydroxamine transport via ton system (extracellular)
   Fe(III)hydroxamate [extracellular space] + H+ [periplasm] → H+ [cytosol] + Fe(III)hydroxamate [periplasm]
   Genes: fhuA and tonB and exbD and exbB

6. Ferrichrome transport via ton system (extracellular)
   Ferrichrome [extracellular space] + H+ [periplasm] → H+ [cytosol] + Ferrichrome [periplasm]
   Genes: fhuA and tonB and exbD and exbB

7. Fe-enterobactin transport via ton system (extracellular)
   Fe-enterobactin [extracellular space] + H+ [periplasm] → H+ [cytosol] + Fe-enterobactin [periplasm]
   Genes: fepA and tonB and exbD and exbB

8. Ferroxamine transport via ton system (extracellular)
   Generic ferrioxamine-Fe-III [extracellular space] + H+ [periplasm] → H+ [cytosol] + Generic ferrioxamine-Fe-III [periplasm]
   Genes: fhuA and tonB and exbD and exbB

Subsystem: Transport, Outer Membrane